One subsystem of EMBL GEMs Lactobacillus panis DSM 6035, a genome-scale metabolic model of Lactobacillus panis DSM 6035: 3 reactions and 4 genes.
The model file names no subsystems; reactions are grouped by the subsystem or pathway that their identifiers have in BiGG, VMH, KEGG or MetaCyc, so a group may be only a fragment of its pathway.

1. Glycerate kinase, EC 2.7.1.31
   ATP + (R)-Glycerate -> D-Glycerate 2-phosphate + ADP + H+  (cytosol)
   Genes: WP_047767420.1

2. D-serine deaminase, EC 4.3.1.18
   D-Serine -> Ammonium + Pyruvate  (cytosol)
   Genes: WP_047769514.1

3. L-serine deaminase, EC 4.3.1.19
   L-Serine -> Ammonium + Pyruvate  (cytosol)
   Genes: WP_047768863.1 and WP_047768864.1

Subsystem: Glycine and Serine Metabolism